RNA polymerase - Rhodopseudomonas sp. P2A-2r
KEGG pathway rhor03020
Organism: Rhodopseudomonas sp. P2A-2r (Prokaryotes > Bacteria > Alphaproteobacteria > Rhodopseudomonas)
Genes are placed on KEGG's reference pathway by orthology. The organism may not use every step.
Only part of this genome's gene assignments is listed here.
Class: Genetic Information Processing > Transcription

## Genes
- ONR75_14285: DNA-directed RNA polymerase subunit alpha [K03040; EC 2.7.7.6]
- rpoB (ONR75_14105): (GenBank) DNA-directed RNA polymerase subunit beta [K03043; EC 2.7.7.6]
- rpoC (ONR75_14110): (GenBank) DNA-directed RNA polymerase subunit beta' [K03046; EC 2.7.7.6]
